Organism: Bos taurus
Category: Metabolic
Propagated by homology from PW036381

Reactions and transport:
1. NADH + Dihydroxyacetone phosphate + Hydrogen Ion => NAD + Glycerol 3-phosphate; catalysed by Glycerol-3-phosphate dehydrogenase [NAD(+)], cytoplasmic (GPD1)
2. Heneicosanoyl-CoA + Glycerol 3-phosphate => Coenzyme A + LPA(21:0/0:0); catalysed by Dihydroxyacetone phosphate acyltransferase (GNPAT)
3. Transport: LPA(21:0/0:0) [Mitochondrial Outer Membrane] => LPA(21:0/0:0) [Endoplasmic Reticulum Membrane]
4. Heneicosanoyl-CoA + LPA(21:0/0:0) => Coenzyme A + PA(21:0/21:0); catalysed by 1-acyl-sn-glycerol-3-phosphate acyltransferase alpha (AGPAT1)
5. Water + PA(21:0/21:0) => Phosphate + DG(21:0/21:0/0:0); catalysed by Lipin 1 (LPIN1)
6. Isononadecanoyl-CoA + DG(21:0/21:0/0:0) => Coenzyme A + TG(21:0/21:0/i-19:0); catalysed by Diacylglycerol O-acyltransferase 1 (DGAT1)

Linked pathways:
Glycolysis via Dihydroxyacetone phosphate

Proteins:
Glycerol-3-phosphate dehydrogenase [NAD(+)], cytoplasmic (GPD1, Q5EA88); Dihydroxyacetone phosphate acyltransferase (GNPAT, A4IF87); Lipin 1 (LPIN1, E1BPE8); Diacylglycerol O-acyltransferase 1 (DGAT1, Q8MK44); 1-acyl-sn-glycerol-3-phosphate acyltransferase alpha (AGPAT1, Q95JH2)

Metabolites:
Coenzyme A; DG(21:0/21:0/0:0); Dihydroxyacetone phosphate; Glycerol 3-phosphate; Heneicosanoyl-CoA; Hydrogen Ion; Isononadecanoyl-CoA; LPA(21:0/0:0); NAD; NADH; PA(21:0/21:0); Phosphate; TG(21:0/21:0/i-19:0); Water

Summary:
A triglyceride (TG, triacylglycerol, TAG, or triacylglyceride) is an ester derived from glycerol and three fatty acids. Triglycerides are the main constituents of body fat in humans and other animals, as well as vegetable fat. They are also present in the blood to enable the bidirectional transference of adipose fat and blood glucose from the liver, and are a major component of human skin oils (Wikipedia). De novo biosynthesis of triglycerides is also known as the phosphatidic acid pathway, and it is mainly associated with the liver and adipose tissue. All membrane-localized enzymes are coloured dark green in the image. First, dihydroxyacetone phosphate (or glycerone phosphate) from glycolysis is used by the cytosolic enzyme glycerol-3-phosphate dehydrogenase [NAD(+)] to synthesize sn-glycerol 3-phosphate. Second, the mitochondrial outer membrane enzyme glycerol-3-phosphate acyltransferase esterifies an acyl-group to the sn-1 position of sn-glycerol 3-phosphate to form 1-acyl-sn-glycerol 3-phosphate (lysophosphatidic acid or LPA). The next three steps are localized to the endoplasmic reticulum membrane. The enzyme 1-acyl-sn-glycerol-3-phosphate acyltransferase converts LPA into phosphatidic acid (1,2-diacyl-sn-glycerol 3-phosphate) by esterifying an acyl-group to the sn-2 position of the glycerol backbone. Next, magnesium-dependent phosphatidate phosphatase catalyzes the conversion of phosphatidic acid into diacylglycerol. Last, the enzyme diacylglycerol O-acyltransferase synthesizes triacylglycerol from diacylglycerol and a fatty acyl-CoA.

References:
PMID 8944226

Pathway: De Novo Triacylglycerol Biosynthesis TG(21:0/21:0/i-19:0) (SMP0109568, PW110611)